8209 (SBRG/Pseudomonas_putida_GEMs): Purine and Pyrimidine Biosynthesis
Organism: an organism or community that the file does not name
23 reactions and 26 genes.
The model file names no subsystems; reactions are grouped by the subsystem or pathway that their identifiers have in BiGG, VMH, KEGG or MetaCyc, so a group may be only a fragment of its pathway.

1. adenylosuccinate synthase (ADSS), EC 6.3.4.4
   L-Aspartate + GTP + IMP → N6-(1,2-Dicarboxyethyl)-AMP + GDP + 2 H+ + Phosphate  (cytosol)
   Genes: PP_4889 or 12633_05010

2. adenylsuccinate lyase (ADSL1r), EC 4.3.2.2
   N6-(1,2-Dicarboxyethyl)-AMP ⇌ AMP + Fumarate  (cytosol)
   Genes: PP_4016

3. adenylosuccinate lyase (ADSL2r), EC 4.3.2.2
   (S)-2-[5-Amino-1-(5-phospho-D-ribosyl)imidazole-4-carboxamido]succinate ⇌ 5-Amino-1-(5-Phospho-D-ribosyl)imidazole-4-carboxamide + Fumarate  (cytosol)
   Genes: PP_4016 or 12633_03619

4. phosphoribosylaminoimidazolecarboxamide formyltransferase (AICART), EC 2.1.2.3
   10-Formyltetrahydrofolate + 5-Amino-1-(5-Phospho-D-ribosyl)imidazole-4-carboxamide ⇌ 5-Formamido-1-(5-phospho-D-ribosyl)imidazole-4-carboxamide + 5,6,7,8-Tetrahydrofolate  (cytosol)
   Genes: PP_4822

5. IMP cyclohydrolase (IMPC), EC 3.5.4.10
   H2O + IMP ⇌ 5-Formamido-1-(5-phospho-D-ribosyl)imidazole-4-carboxamide  (cytosol)
   Genes: PP_4822

6. phosphoribosylglycinamide formyltransferase (GARFT), EC 2.1.2.2
   10-Formyltetrahydrofolate + N1-(5-Phospho-D-ribosyl)glycinamide ⇌ N2-Formyl-N1-(5-phospho-D-ribosyl)glycinamide + H+ + 5,6,7,8-Tetrahydrofolate  (cytosol)
   Genes: PP_1664

7. phosphoribosylformylglycinamidine synthase (PRFGS), EC 6.3.5.3
   ATP + N2-Formyl-N1-(5-phospho-D-ribosyl)glycinamide + L-Glutamine + H2O → ADP + 2-(Formamido)-N1-(5-phospho-D-ribosyl)acetamidine + L-Glutamate + H+ + Phosphate  (cytosol)
   Genes: PP_1037

8. phosphoribosylaminoimidazole synthase (PRAIS), EC 6.3.3.1
   ATP + 2-(Formamido)-N1-(5-phospho-D-ribosyl)acetamidine → ADP + 5-amino-1-(5-phospho-D-ribosyl)imidazole + 2 H+ + Phosphate  (cytosol)
   Genes: PP_1665

9. phosphoribosylaminoimidazole carboxylase (AIRC2), EC 6.3.4.18
   5-amino-1-(5-phospho-D-ribosyl)imidazole + ATP + Bicarbonate → 5-phosphoribosyl-5-carboxyaminoimidazole + ADP + H+ + Phosphate  (cytosol)
   Genes: PP_5335

10. phosphoribosylaminoimidazole carboxylase mutase rxn (AIRC3), EC 5.4.99.18
   5-amino-1-(5-phospho-D-ribosyl)imidazole-4-carboxylate ⇌ 5-phosphoribosyl-5-carboxyaminoimidazole  (cytosol)
   Genes: PP_5336

11. Fumarate dependent DHORD (DHORDfum), EC 1.3.98.1
   (S)-Dihydroorotate + Fumarate → Orotate + Succinate  (cytosol)
   Genes: PP_2095

12. orotate phosphoribosyltransferase (ORPT), EC 2.4.2.10
   Orotidine 5'-phosphate + Diphosphate ⇌ Orotate + 5-Phospho-alpha-D-ribose 1-diphosphate  (cytosol)
   Genes: PP_5291 or 12633_00396

13. glutamine phosphoribosyldiphosphate amidotransferase (GLUPRT), EC 2.4.2.14
   L-Glutamine + H2O + 5-Phospho-alpha-D-ribose 1-diphosphate → L-Glutamate + Diphosphate + 5-Phospho-beta-D-ribosylamine  (cytosol)
   Genes: PP_2000

14. aspartate carbamoyltransferase (ASPCT), EC 2.1.3.2
   L-Aspartate + Carbamoyl phosphate → N-Carbamoyl-L-aspartate + H+ + Phosphate  (cytosol)
   Genes: PP_4998 and PP_4999

15. dihydroorotase (DHORTS), EC 3.5.2.3
   (S)-Dihydroorotate + H2O ⇌ N-Carbamoyl-L-aspartate + H+  (cytosol)
   Genes: PP_1086

16. CTP synthase glutamine (CTPS2), EC 6.3.4.2
   ATP + L-Glutamine + H2O + UTP → ADP + CTP + L-Glutamate + 2 H+ + Phosphate  (cytosol)
   Genes: PP_1610

17. dihydoorotic acid dehydrogenase quinone8 (DHORD2), EC 1.3.3.1
   (S)-Dihydroorotate + Ubiquinone-8 → Orotate + Ubiquinol-8  (cytosol)
   Genes: PP_2095

18. GAR transformylase T (GART), EC 2.1.2, 2.1.2.-
   ATP + Formate + N1-(5-Phospho-D-ribosyl)glycinamide → ADP + N2-Formyl-N1-(5-phospho-D-ribosyl)glycinamide + H+ + Phosphate  (cytosol)
   Genes: PP_1457

19. IMP dehydrogenase (IMPD), EC 1.1.1.205
   H2O + IMP + Nicotinamide adenine dinucleotide → H+ + Nicotinamide adenine dinucleotide - reduced + Xanthosine 5'-phosphate  (cytosol)
   Genes: PP_1031 or 12633_01888

20. GMP synthase (GMPS2), EC 6.3.5.2
   ATP + L-Glutamine + H2O + Xanthosine 5'-phosphate → AMP + L-Glutamate + GMP + 2 H+ + Diphosphate  (cytosol)
   Genes: PP_1032

21. GMP synthase (GMPS), EC 6.3.5.2
   ATP + Ammonium + Xanthosine 5'-phosphate → AMP + GMP + 2 H+ + Diphosphate  (cytosol)
   Genes: 12633_01054 or 12633_01404

22. orotidine 5 phosphate decarboxylase (OMPDC), EC 4.1.1.23
   H+ + Orotidine 5'-phosphate → CO2 + UMP  (cytosol)
   Genes: PP_1815

23. phosphoribosylaminoimidazolesuccinocarboxamide synthase (PRASCSi), EC 6.3.2.6
   5-amino-1-(5-phospho-D-ribosyl)imidazole-4-carboxylate + L-Aspartate + ATP → (S)-2-[5-Amino-1-(5-phospho-D-ribosyl)imidazole-4-carboxamido]succinate + ADP + H+ + Phosphate  (cytosol)
   Genes: PP_1240